One subsystem of GCA_900447045.1 (dienerlab/2026_strain_course), a genome-scale metabolic model of an organism or community that the file does not name: 24 reactions and 6 genes.

reaction | equation | compartment | EC | gene rule | PMID
L-serine ammonia-lyase | L-Serine → Pyruvate + NH3 | cytosol | 4.3.1.19 | UAWH01000014_1_236 | -
pyruvate:pyruvate acetaldehydetransferase (decarboxylating) | H+ + 2 Pyruvate → CO2 + ALCTT | cytosol | 2.2.1.6 | UAWH01000014_1_114 | -
2-Acetolactate pyruvate-lyase (carboxylating) | ALCTT + TPP ⇌ Pyruvate + 2-Hydroxyethyl-ThPP | cytosol | 2.2.1.6 | UAWH01000014_1_114 | -
pyruvate:thiamin diphosphate acetaldehydetransferase (decarboxylating) | H+ + Pyruvate + TPP → CO2 + 2-Hydroxyethyl-ThPP | cytosol | 2.2.1.6 | UAWH01000014_1_114 | -
(S)-2-Aceto-2-hydroxybutanoate pyruvate-lyase (carboxylating) | 2-Hydroxyethyl-ThPP + 2-Oxobutyrate ⇌ TPP + 2-Aceto-2-hydroxybutanoate | cytosol | 2.2.1.6 | UAWH01000014_1_114 | -
(S)-2-Acetolactate pyruvate-lyase (carboxylating) | TPP + (2S)-2-hydroxy-2-methyl-3-oxobutanoate ⇌ Pyruvate + 2-Hydroxyethyl-ThPP | cytosol | 2.2.1.6 | UAWH01000014_1_114 | -
pyruvate:2-oxobutanoate acetaldehydetransferase (decarboxylating) | H+ + Pyruvate + 2-Oxobutyrate → CO2 + 2-Aceto-2-hydroxybutanoate | cytosol | 2.2.1.6 | UAWH01000014_1_114 | -
(S)-2-Aceto-2-hydroxybutanoate:NADP+ oxidoreductase (isomerizing) | 2-Aceto-2-hydroxybutanoate ⇌ (R)-3-Hydroxy-3-methyl-2-oxopentanoate | cytosol | 1.1.1.86 | UAWH01000014_1_115 | -
(R)-2,3-Dihydroxy-3-methylpentanoate:NADP+ oxidoreductase (isomerizing) | NADP + 2,3-Dihydroxy-3-methylvalerate ⇌ H+ + NADPH + (R)-3-Hydroxy-3-methyl-2-oxopentanoate | cytosol | 1.1.1.86 | UAWH01000014_1_115 | -
ketol-acid reductoisomerase (2-Acetolactate) | H+ + NADPH + 2-Aceto-2-hydroxybutanoate ⇌ NADP + 2,3-Dihydroxy-3-methylvalerate | cytosol | 1.1.1.86 | UAWH01000014_1_115 | -
(R)-2,3-Dihydroxy-3-methylpentanoate hydro-lyase | 2,3-Dihydroxy-3-methylvalerate → H2O + 3MOP | cytosol | 4.2.1.9 | UAWH01000014_1_113 | -
L-Isoleucine:2-oxoglutarate aminotransferase | 2-Oxoglutarate + L-Isoleucine ⇌ L-Glutamate + 3MOP | cytosol | 2.6.1.42 | UAWH01000016_1_113 | -
L-Leucine:2-oxoglutarate aminotransferase | 2-Oxoglutarate + L-Leucine ⇌ L-Glutamate + 4MOP | cytosol | 2.6.1.42 | UAWH01000016_1_113 | -
L-Valine:2-oxoglutarate aminotransferase | 2-Oxoglutarate + L-Valine ⇌ L-Glutamate + 3-Methyl-2-oxobutanoate | cytosol | 2.6.1.42 | UAWH01000016_1_113 | -
dihydroxy-acid dehydratase (2,3-dihydroxy-3-methylpentanoate) | 2,3-Dihydroxy-3-methylvalerate → H2O + (R)-2-Oxo-3-methylpentanoate | cytosol | 4.2.1.9 | UAWH01000014_1_113 | -
pyruvate:pyruvate acetaldehydetransferase (decarboxylating) | H+ + 2 Pyruvate → CO2 + (2S)-2-hydroxy-2-methyl-3-oxobutanoate | cytosol | 2.2.1.6 | UAWH01000014_1_114 | -
(R)-2,3-Dihydroxy-3-methylbutanoate:NADP+ oxidoreductase (isomerizing) | NADP + (2R)-2,3-dihydroxy-3-methylbutanoate ⇌ H+ + NADPH + (2S)-2-hydroxy-2-methyl-3-oxobutanoate | cytosol | 1.1.1.86 | UAWH01000014_1_115 | -
(S)-2-Acetolactate methylmutase | (2S)-2-hydroxy-2-methyl-3-oxobutanoate ⇌ 2-Oxo-3-hydroxyisovalerate | cytosol | 1.1.1.86 | UAWH01000014_1_115 | -
(R)-2,3-Dihydroxy-3-methylbutanoate:NADP+ oxidoreductase (isomerizing) | NADP + 2,3-Dihydroxy-isovalerate ⇌ H+ + NADPH + 2-Oxo-3-hydroxyisovalerate | cytosol | 1.1.1.86 | UAWH01000014_1_115 | -
2,3-Dihydroxy-3-methylbutanoate:NADP+ oxidoreductase (isomerizing) | H+ + ALCTT + NADPH → NADP + 2,3-Dihydroxy-isovalerate | cytosol | 1.1.1.86 | UAWH01000014_1_115 | -
2,3-Dihydroxy-3-methylbutanoate hydro-lyase | 2,3-Dihydroxy-isovalerate → H2O + 3-Methyl-2-oxobutanoate | cytosol | 4.2.1.9 | UAWH01000014_1_113 | -
L-threonine ammonia-lyase (2-oxobutanoate-forming) | L-Threonine → NH3 + 2-Oxobutyrate | cytosol | 4.3.1.19 | UAWH01000014_1_527 | -
(R)-2,3-Dihydroxy-3-methylbutanoate hydro-lyase | (2R)-2,3-dihydroxy-3-methylbutanoate → H2O + 3-Methyl-2-oxobutanoate | cytosol | 4.2.1.9 | UAWH01000014_1_113 | -
2-iminopropanoate deaminase | H2O + 2-iminiopropanoate → Pyruvate + NH3 | cytosol | 3.5.99.10 | - | -

Genes: UAWH01000014_1_114, UAWH01000014_1_236, UAWH01000014_1_527, UAWH01000016_1_113, UAWH01000014_1_113, UAWH01000014_1_115

Subsystem: L-isoleucine biosynthesis I (from threonine)